SRR9206021.asm1 (Gibbons-Lab/2021_microbiome_course_data): Heavy Metal Tolerance
Organism: an organism or community that the file does not name
4 reactions and 3 genes.
The model file names no subsystems; reactions are grouped by the subsystem or pathway that their identifiers have in BiGG, VMH, KEGG or MetaCyc, so a group may be only a fragment of its pathway.

1. Cadmium  Cd2  transport out via proton antiport  cytosolexternal
   Cadmium [cytosol] + H+ [periplasm] -> Cadmium [extracellular space] + H+ [cytosol]
   Genes: k141_109_23 and k141_56_5 and k141_56_6

2. Cadmium  Cd2  transport out via proton antiport  periplasmexternal
   Cadmium [periplasm] + H+ [periplasm] -> Cadmium [extracellular space] + H+ [cytosol]
   Genes: k141_109_23 and k141_56_5 and k141_56_6

3. Zinc  Zn2  transport out via proton antiport  cytosolexternal
   H+ [periplasm] + Zinc [cytosol] -> H+ [cytosol] + Zinc [extracellular space]
   Genes: k141_109_23 and k141_56_5 and k141_56_6

4. Zinc  Zn2  transport out via proton antiport  periplasmexternal
   H+ [periplasm] + Zinc [periplasm] -> H+ [cytosol] + Zinc [extracellular space]
   Genes: k141_109_23 and k141_56_5 and k141_56_6

Genes: k141_109_23, k141_56_5, k141_56_6